Purine catabolism in Enterococcus faecalis Com7
Subsystem of AGORA2 Enterococcus faecalis Com7, a genome-scale metabolic model of Enterococcus faecalis Com7, version 2.01. It holds 12 reactions and 12 genes.

reaction | equation | compartment | EC | gene rule | PMID
5aizc decarboxylase | 5-amino-1-(5-phospho-D-ribosyl)imidazole-4-carboxylate + H+ → 5-amino-1-(5-phospho-D-ribosyl)imidazole + CO2 | cytosol | 4.1.1.21 | ((WOI_RS11985 or WOI_RS13705) and WOI_RS11990) or (WOI_RS11985 or WOI_RS13705) or WOI_RS11990 | -
Adenosine Deaminase | Adenosine + H2O + H+ → Inosine + Ammonium | cytosol | 3.5.4.4 | WOI_RS04260 | -
Purine-Nucleoside Phosphorylase (Inosine) | Inosine + phosphate ⇌ Hypoxanthine + alpha-D-Ribose 1-phosphate | cytosol | 2.4.2.1, 2.4.2.15 | WOI_RS04315 or WOI_RS04320 | -
Purine-Nucleoside Phosphorylase (Deoxyinosine) | Deoxyinosine + phosphate ⇌ 2-Deoxy-D-ribose 1-phosphate + Hypoxanthine | cytosol | 2.4.2.1, 2.4.2.4 | WOI_RS04315 or WOI_RS04320 | -
Purine-Nucleoside Phosphorylase (Deoxyadenosine) | 2-deoxyadenosine + phosphate ⇌ 2-Deoxy-D-ribose 1-phosphate + Adenine | cytosol | 2.4.2.1 | WOI_RS04315 or WOI_RS04320 | -
Purine-Nucleoside Phosphorylase (Deoxyguanosine) | Deoxyguanosine + phosphate ⇌ 2-Deoxy-D-ribose 1-phosphate + Guanine | cytosol | 2.4.2.1, 2.4.2.4 | WOI_RS04320 or WOI_RS04315 | -
Purine-Nucleoside Phosphorylase (Guanosine) | Guanosine + phosphate ⇌ Guanine + alpha-D-Ribose 1-phosphate | cytosol | 2.4.2.1, 2.4.2.15 | WOI_RS04315 or WOI_RS04320 | -
adenosine hydrolase | Adenosine + H2O → Adenine + D-ribose | cytosol | 3.2.2.8 | WOI_RS12495 | -
allantoinase | Allantoin + H2O → allantoate + H+ | cytosol | 3.5.2.5 | WOI_RS16545 | -
5-Nucleotidase (IMP) | H2O + IMP → Inosine + phosphate | cytosol | 3.1.3.5, 3.1.3.99 | WOI_RS03970 | -
xanthine phosphoribosyltransferase | 5-Phospho-alpha-D-ribose 1-diphosphate + Xanthine → Diphosphate + Xanthosine 5-phosphate | cytosol | 2.4.2.22, 2.4.2.8 | WOI_RS04675 or WOI_RS13720 | -
Xanthine:NAD+ Oxidoreductase | H2O + NAD+ + Xanthine → H+ + NADH + Urate | cytosol | 1.17.1.4 | WOI_RS14480 and unknown gene and WOI_RS14480 | -

Genes: WOI_RS11985, WOI_RS13705, WOI_RS11990, WOI_RS04260, WOI_RS12495, WOI_RS16545, WOI_RS03970, WOI_RS04315, WOI_RS04320, WOI_RS04675, WOI_RS13720, WOI_RS14480